HOT1A3_2OrMore_gapfill_model_SEED_model (wosnat/HOT1A3-model): Pentose phosphate pathway
Organism: an organism or community that the file does not name
19 reactions and 15 genes.
The model file names no subsystems; reactions are grouped by the subsystem or pathway that their identifiers have in BiGG, VMH, KEGG or MetaCyc, so a group may be only a fragment of its pathway.

reaction | equation | compartment | EC | gene rule | PMID
ATP:2-dehydro-3-deoxy-D-gluconate 6-phosphotransferase | ATP + 2-keto-3-deoxygluconate -> ADP + H+ + 2-Keto-3-deoxy-6-phosphogluconate | cytosol_0 | 2.7.1.178, 2.7.1.45 | ACZ81_RS11895 | -
2 dehydro 3 deoxy D gluconate 6 phosphate D glyceraldehyde 3 phosphate lyase | 2-Keto-3-deoxy-6-phosphogluconate -> Pyruvate + Glyceraldehyde3-phosphate | cytosol_0 | 4.1.2.-, 4.1.2.14 | ACZ81_RS11735 or ACZ81_RS11890 | -
sedoheptulose 7 phosphate D glyceraldehyde 3 phosphate glyceronetransferase | Glyceraldehyde3-phosphate + Sedoheptulose7-phosphate <-> D-fructose-6-phosphate + D-Erythrose4-phosphate | cytosol_0 | 2.2.1.2 | ACZ81_RS15040 | -
TRANSALDOL-RXN | Glyceraldehyde3-phosphate + Sedoheptulose7-phosphate <-> D-Erythrose4-phosphate + 6-O-phosphonato-beta-D-fructofuranose | cytosol_0 | 2.2.1.2 | ACZ81_RS15040 | -
Sedoheptulose 7 phosphate D glyceraldehyde 3 phosphate glycolaldehyde transferase | Glyceraldehyde3-phosphate + Sedoheptulose7-phosphate <-> ribose-5-phosphate + D-Xylulose5-phosphate | cytosol_0 | 2.2.1.1 | ACZ81_RS03935 | -
D ribose 5 phosphate aldose ketose isomerase | ribose-5-phosphate <-> D-Ribulose5-phosphate | cytosol_0 | 5.3.1.6 | ACZ81_RS14590 | -
D-Ribulose-5-phosphate 3-epimerase | D-Ribulose5-phosphate <-> D-Xylulose5-phosphate | cytosol_0 | 5.1.3.1 | ACZ81_RS01925 | -
D-ribose-5-phosphate aldose-ketose-isomerase | alpha-D-Ribose 5-phosphate <-> D-Ribulose5-phosphate | cytosol_0 | 5.3.1.6 | ACZ81_RS14590 | -
ATP D ribose 5 phosphate diphosphotransferase | ATP + ribose-5-phosphate <-> AMP + H+ + PRPP | cytosol_0 | 2.7.6.1 | ACZ81_RS07305 | -
D-Ribose 1,5-phosphomutase | ribose-5-phosphate -> Ribose 1-phosphate | cytosol_0 | 5.4.2.2, 5.4.2.7 | ACZ81_RS07420 | -
ATP:D-Gluconate 6-phosphotransferase | ATP + GLCN -> ADP + H+ + 6-Phospho-D-gluconate | cytosol_0 | 2.7.1.12 | ACZ81_RS16640 | -
6 Phospho D gluconate hydro lyase2 dehydro 3 deoxy 6 phospho D gluconate forming | 6-Phospho-D-gluconate -> H2O + 2-Keto-3-deoxy-6-phosphogluconate | cytosol_0 | 4.2.1.12 | ACZ81_RS11745 | -
6-Phospho-D-gluconate:NADP+ 2-oxidoreductase (decarboxylating) | NADP + 6-Phospho-D-gluconate -> NADPH + CO2 + D-Ribulose5-phosphate | cytosol_0 | 1.1.1.351, 1.1.1.44 | ACZ81_RS11705 | -
6-Phospho-D-gluconate hydro-lyase(2-dehydro-3-deoxy-6-phospho-D-gluconate-forming) | 6-Phospho-D-gluconate -> H2O + 2-Dehydro-3-deoxy-D-galactonate 6-phosphate | cytosol_0 | 4.2.1.12 | ACZ81_RS11745 | -
beta-D-Glucose-6-phosphate:NADP+ 1-oxoreductase | NADP + beta-D-Glucose 6-phosphate -> NADPH + H+ + 6-phospho-D-glucono-1-5-lactone | cytosol_0 | 1.1.1.49 | ACZ81_RS11755 | -
6-Phospho-D-glucono-1,5-lactone lactonohydrolase | H2O + 6-phospho-D-glucono-1-5-lactone -> H+ + 6-Phospho-D-gluconate | cytosol_0 | 3.1.1.31 | ACZ81_RS11750 | -
ATP:D-ribose 5-phosphotransferase | ATP + D-Ribose -> ADP + H+ + ribose-5-phosphate | cytosol_0 | 2.7.1.15 | ACZ81_RS14565 | -
Deoxyribokinase | ADP + H+ + deoxyribose-5-phosphate <-> ATP + Thyminose | cytosol_0 | 2.7.1.15 | ACZ81_RS14565 | -
ATP:D-ribose-5-phosphate diphosphotransferase | ATP + alpha-D-Ribose 5-phosphate -> AMP + H+ + PRPP | cytosol_0 | 2.7.6.1 | ACZ81_RS07305 | -

Genes: ACZ81_RS11735, ACZ81_RS11890, ACZ81_RS14590, ACZ81_RS11745, ACZ81_RS11895, ACZ81_RS01925, ACZ81_RS11750, ACZ81_RS15040, ACZ81_RS07305, ACZ81_RS11705, ACZ81_RS03935, ACZ81_RS16640, ACZ81_RS11755, ACZ81_RS14565, ACZ81_RS07420